Vitamin A metabolism in Streptococcus agalactiae LMG 15095
Subsystem of AGORA2 Streptococcus agalactiae LMG 15095, a genome-scale metabolic model of Streptococcus agalactiae LMG 15095, version 2.01. It holds 4 reactions and 6 genes.

reaction | equation | compartment | EC | gene rule | PMID
RDH1: Retinol Dehydrogenase (All-Trans) | NAD+ + All-trans-Retinol <=> H+ + NADH + All-trans-Retinal | cytosol | 1.1.1.1, 1.1.1.105 | QOR44_RS07990 [WP_001200719.1] or SAG0091_RS113700 or SAG0091_RS113695 | -
RETI1: Retinol Isomerase (11-Cis) | All-trans-Retinol <=> 11-cis-retinol | cytosol | 5.2.1.7 | tpiA [WP_000087883.1] | -
HMR_6671: Long-Chain-Alcohol O-Fatty-Acyltransferase | Palmitoyl-CoA (n-C16:0CoA) + 11-cis-retinol <=> 11-Cis-Retinyl-Palmitate + CoA | cytosol | 2.3.1.75, 2.3.1.76, 2.3.1.135 | SAG0091_RS117330 or WP_032456148.1 | -
RTNLAT: Acyl-CoA:retinol O-acyltransferase | Acyl coenzyme A + All-trans-Retinol <=> Retinyl Ester + CoA + H+ | cytosol | - | WP_032456148.1 or SAG0091_RS117330 | -

Genes: SAG0091_RS117330, WP_032456148.1, QOR44_RS07990, SAG0091_RS113700, SAG0091_RS113695, tpiA